Cardiolipin Biosynthesis CL(14:0/16:1(9Z)/18:1(11Z)/18:2(9Z,12Z)) (SMP0096648, PW097671)

Organism: Drosophila melanogaster
Category: Metabolite Pathway / Metabolic

Description
Cardiolipin (CL) is an important component of the inner mitochondrial membrane where it constitutes about 20% of the total lipid composition. It is essential for the optimal function of numerous enzymes that are involved in mitochondrial energy metabolism (Wikipedia). Cardiolipin biosynthesis occurs mainly in the mitochondria, but there also exists an alternative synthesis route for CDP-diacylglycerol that takes place in the endoplasmic reticulum. This second route may supplement this pathway. All membrane-localized enzymes are coloured dark green in the image. First, dihydroxyacetone phosphate (or glycerone phosphate) from glycolysis is used by the cytosolic enzyme glycerol-3-phosphate dehydrogenase [NAD(+)] to synthesize sn-glycerol 3-phosphate. Second, the mitochondrial outer membrane enzyme glycerol-3-phosphate acyltransferase esterifies an acyl-group to the sn-1 position of sn-glycerol 3-phosphate to form 1-acyl-sn-glycerol 3-phosphate (lysophosphatidic acid or LPA). Third, the enzyme 1-acyl-sn-glycerol-3-phosphate acyltransferase converts LPA into phosphatidic acid (PA or 1,2-diacyl-sn-glycerol 3-phosphate) by esterifying an acyl-group to the sn-2 position of the glycerol backbone. PA is then transferred to the inner mitochondrial membrane to continue cardiolipin synthesis. Fourth, magnesium-dependent phosphatidate cytidylyltransferase catalyzes the conversion of PA into CDP-diacylglycerol. Fifth, CDP-diacylglycerol--glycerol-3-phosphate 3-phosphatidyltransferase synthesizes phosphatidylglycerophosphate (PGP). Sixth, phosphatidylglycerophosphatase and protein-tyrosine phosphatase dephosphorylates PGP to form phosphatidylglycerol (PG). Last, cardiolipin synthase catalyzes the synthesis of cardiolipin by transferring a phosphatidyl group from a second CDP-diacylglycerol to PG. It requires a divalent metal cation cofactor.

Proteins
Phosphatidate cytidylyltransferase (CdsA-RA, B6IDT4); BcDNA.GH07066 (mino, Q9Y137); 1-acyl-sn-glycerol-3-phosphate acyltransferase (Agpat1, Q9VYJ4); Glycerol-3-phosphate dehydrogenase [NAD(+)], cytoplasmic (Gpdh, Q9VML0); CDP-diacylglycerol--glycerol-3-phosphate 3-phosphatidyltransferase (PL D, Q9VE36); Phosphatidylglycerophosphatase and protein-tyrosine phosphatase 1 (PTPMT1, Q9VCI6); Probable cardiolipin synthase (CMP-forming) (CLS, Q9VBN4)

Metabolites
CDP-DG(14:0/16:1(9Z)); CDP-DG(18:1(11Z)/18:2(9Z,12Z)); CL(14:0/16:1(9Z)/18:1(11Z)/18:2(9Z,12Z)); Coenzyme A; Cytidine monophosphate; Cytidine triphosphate; Dihydroxyacetone phosphate; Glycerol 3-phosphate; Hydrogen Ion; LPA(14:0/0:0); NAD; NADH; PA(14:0/16:1(9Z)); PG(14:0/16:1(9Z)); PGP(14:0/16:1(9Z)); Palmitoleyl-CoA; Phosphate; Pyrophosphate; Tetradecanoyl-CoA; Water

Reactions
1. NADH + Dihydroxyacetone phosphate + Hydrogen Ion => NAD + Glycerol 3-phosphate; catalysed by Glycerol-3-phosphate dehydrogenase [NAD(+)], cytoplasmic (Gpdh)
2. Tetradecanoyl-CoA + Glycerol 3-phosphate => Coenzyme A + LPA(14:0/0:0); catalysed by BcDNA.GH07066 (mino)
3. LPA(14:0/0:0) + Palmitoleyl-CoA => Coenzyme A + PA(14:0/16:1(9Z)); catalysed by 1-acyl-sn-glycerol-3-phosphate acyltransferase (Agpat1)
4. Transport: PA(14:0/16:1(9Z)) [Mitochondrial Outer Membrane] => PA(14:0/16:1(9Z)) [Mitochondrial Inner Membrane]
5. Cytidine triphosphate + PA(14:0/16:1(9Z)) => CDP-DG(14:0/16:1(9Z)) + Pyrophosphate; catalysed by Phosphatidate cytidylyltransferase (CdsA-RA); EC 2.7.7.41
6. CDP-DG(14:0/16:1(9Z)) + Glycerol 3-phosphate => Cytidine monophosphate + PGP(14:0/16:1(9Z)); catalysed by CDP-diacylglycerol--glycerol-3-phosphate 3-phosphatidyltransferase (PL D); EC 2.7.8.5
7. Water + PGP(14:0/16:1(9Z)) => PG(14:0/16:1(9Z)) + Phosphate; catalysed by Phosphatidylglycerophosphatase and protein-tyrosine phosphatase 1 (PTPMT1)
8. PG(14:0/16:1(9Z)) + CDP-DG(18:1(11Z)/18:2(9Z,12Z)) => Cytidine monophosphate + CL(14:0/16:1(9Z)/18:1(11Z)/18:2(9Z,12Z)); catalysed by Probable cardiolipin synthase (CMP-forming) (CLS)

Linked pathways
Glycolysis via Dihydroxyacetone phosphate

References
PMID 21676256, PMID 22409430, PMID 21985965, PMID 10731132, PMID 12537568, PMID 12537572